output_pathwaytools_LF82 (PaulineGHG/aucomana): photorespiration
Organism: an organism or community that the file does not name
3 reactions and 3 genes.

1. Serine hydroxymethyltransferase
   L-serine + a tetrahydrofolate ⇌ a 5,10-methylenetetrahydrofolate + glycine + H2O  (cytosol)
   Genes: LF82_0891

2. glycine cleavage system H protein
   glycine + a tetrahydrofolate + NAD+ ⇌ a 5,10-methylenetetrahydrofolate + ammonium + CO2 + NADH  (cytosol)
   Genes: LF82_0819

3. Phosphoglycolate phosphatase
   H2O + 2-phosphoglycolate → glycolate + phosphate  (cytosol)
   Genes: LF82_0915